One subsystem of AGORA2 Bacillus cereus VD045, a genome-scale metabolic model of Bacillus cereus VD045, version 2.01: 7 reactions and 8 genes.

- 4-Phospho-D-erythronate + NAD+ <-> H+ + NADH + 2-Oxo-3-hydroxy-4-phosphobutanoate in the cytosol. Erythronate 4-phosphate (4per) dehydrogenase (EC 1.1.1.290), encoded by 1053225.3.1789_4.peg. MetaNetX MNXR4160.
- L-glutamate + 2-Oxo-3-hydroxy-4-phosphobutanoate <-> 2-Oxoglutarate + O-Phospho-4-hydroxy-L-threonine in the cytosol. O-Phospho-4-hydroxy-L-threonine:2-oxoglutarate aminotransferase (EC 2.6.1.52), encoded by 1053225.3.1788.peg. MetaNetX MNXR32039.
- H2O + O-Phospho-4-hydroxy-L-threonine -> 4-Hydroxy-L-threonine + phosphate in the cytosol. 4-Hydroxy-L-threonine synthase (EC 4.2.3.1), encoded by IIE_RS15080 or WP_000276434.1. MetaNetX MNXR239.
- Glyceraldehyde 3-phosphate + L-glutamine + D-ribulose 5-phosphate(2-) -> L-glutamate + 3 H2O + H+ + phosphate + Pyridoxal 5-phosphate in the cytosol. Pyridoxine biosynthesis glutamine amidotransferase (EC 2.4.2.-), encoded by IIE_RS24040 or IIE_RS24035. MetaNetX MNXR79873.
- ATP + Pyridoxamine -> ADP + H+ + Pyridoxamine 5-phosphate in the cytosol. Pyridoxamine Kinase (EC 2.7.1.35), encoded by IIE_RS15075 or WP_000612682.1. Rhea 25107; KEGG R02493; MetaNetX MNXR103357.
- ATP + Pyridoxal -> ADP + H+ + Pyridoxal 5-phosphate in the cytosol. Pyridoxal Kinase (EC 2.7.1.35), encoded by WP_000612682.1 or IIE_RS15075. Rhea 10227; KEGG R00174; MetaNetX MNXR103361.
- ATP + Pyridoxine -> ADP + H+ + Pyridoxine 5-phosphate in the cytosol. Pyridoxine Kinase (EC 2.7.1.35), encoded by IIE_RS15075 or WP_000612682.1. Rhea 25111; KEGG R01909; MetaNetX MNXR103362.

Subsystem: Vitamin B6 metabolism